AGORA2 Enterococcus faecalis B 4 111: Nucleotide interconversion
Organism: Enterococcus faecalis B 4 111
70 reactions and 35 genes.

1. 2,3-Cyclic UMP 3-nucleotidohydrolase, EC 3.1.4.16
   2,3-cyclic UMP(1-) + Water -> 3-UMP(2-) + proton  (cytosol)
   Genes: WOA_RS03405 or WOA_RS05960
   MetaNetX MNXR34

2. 2,3-Cyclic CMP 3-nucleotidohydrolase, EC 3.1.4.16
   2,3-Cyclic CMP + Water -> 3-cmp + proton  (cytosol)
   Genes: WOA_RS03405 or WOA_RS05960
   MetaNetX MNXR35

3. 2,3-Cyclic AMP 3-nucleotidohydrolase, EC 3.1.4.16
   2,3-Cyclic AMP + Water -> 3-AMP(2-) + proton  (cytosol)
   Genes: WOA_RS03405 or WOA_RS05960
   MetaNetX MNXR36

4. 2,3-Cyclic GMP 3-nucleotidohydrolase, EC 3.1.4.16
   2,3-Cyclic GMP + Water -> 3-GMP + proton  (cytosol)
   Genes: WOA_RS03405 or WOA_RS05960
   MetaNetX MNXR37

5. Adenylate Kinase, EC 2.7.4.3
   AMP + ATP <-> 2 ADP  (cytosol)
   Genes: 1169302.3.637_17.peg
   Rhea 12976; KEGG R00127; MetaNetX MNXR95450

6. adenylate kinase (Inorganic triphosphate), EC 2.7.4.3
   AMP + triphosphate(5-) <-> ADP + Diphosphate  (cytosol)
   Genes: WOA_RS06525
   MetaNetX MNXR480

7. Adentylate Kinase (GTP), EC 2.7.4.10, 2.7.4.4
   AMP + GTP <-> ADP + GDP  (cytosol)
   Genes: 1169302.3.637_17.peg
   MetaNetX MNXR95452

8. Adenylate Cyclase, EC 4.6.1.1
   ATP -> 3,5-cyclic AMP(1-) + Diphosphate  (cytosol)
   Genes: WOA_RS16180 or WOA_RS16180
   Rhea 15392; KEGG R00089; MetaNetX MNXR95444

9. ADPribose Diphosphatase, EC 3.6.1.13
   ADPribose + Water -> AMP + 2 proton + alpha-D-Ribose 5-phosphate  (cytosol)
   Genes: WOA_RS16295
   MetaNetX MNXR95480

10. 3, 5-Bisphosphate Nucleotidase, EC 3.1.3.7, 3.1.3.97
   Water + adenosine 3,5-bismonophosphate(4-) -> AMP + hydrogenphosphate  (cytosol)
   Rhea 10043; KEGG R00188; MetaNetX MNXR96321

11. ATPcytidine 5-Phosphotransferase, EC 2.7.1.213, 2.7.1.48
   ATP + Cytidine -> ADP + CMP + proton  (cytosol)
   Genes: WOA_RS08540
   Rhea 24677; KEGG R00513; MetaNetX MNXR97041

12. cytidine kinase (GTP), EC 2.7.1.213, 2.7.1.48
   Cytidine + GTP -> CMP + GDP + proton  (cytosol)
   Genes: WOA_RS08540
   Rhea 28165; KEGG R00517; MetaNetX MNXR97042

13. Cytidylate Kinase (CMP), EC 2.7.4.14, 2.7.4.25
   ATP + CMP <-> ADP + CDP  (cytosol)
   Genes: WOA_RS12080
   Rhea 11603; KEGG R00512; MetaNetX MNXR97047

14. adenylate kinase (CTP)
   AMP + CTP <-> ADP + CDP  (cytosol)
   Genes: 1169302.3.637_17.peg

15. Nucleoside-Diphosphate Kinase (ATP:CDP), EC 2.7.4.6
   ATP + CDP <-> ADP + CTP  (cytosol)
   Genes: WOA_RS09615
   Rhea 25240; KEGG R00570; MetaNetX MNXR101936

16. ribonucleoside-triphosphate reductase (CTP), EC 1.17.4.2
   CTP + Reduced thioredoxin -> dCTP + Water + Oxidized thioredoxin  (cytosol)
   Genes: WOA_RS16555
   KEGG R02022; MetaNetX MNXR104076

17. adenylate kinase (dCTP)
   AMP + dCTP <-> ADP + dCDP  (cytosol)
   Genes: 1169302.3.637_17.peg

18. Cytidylate Kinase (dCMP), EC 2.7.4.13, 2.7.4.14, 2.7.4.25
   ATP + dCMP <-> ADP + dCDP  (cytosol)
   Genes: WOA_RS12080
   Rhea 25097; KEGG R01665; MetaNetX MNXR97053

19. Nucleoside-Diphosphate Kinase (ATP:dCDP), EC 2.7.4.6
   ATP + dCDP <-> ADP + dCTP  (cytosol)
   Genes: WOA_RS09615
   Rhea 27681; KEGG R02326; MetaNetX MNXR101939

20. Ribonucleoside-Diphosphate Reductase (CDP), EC 1.17.4.1
   CDP + Reduced thioredoxin -> dCDP + Water + Oxidized thioredoxin  (cytosol)
   Genes: (WOA_RS07490 or WOA_RS11805) and WOA_RS07485 and WOA_RS07480
   KEGG R02024; MetaNetX MNXR104064

21. Deoxyuridine Kinase (ATP:Deoxyuridine), EC 2.7.1.145, 2.7.1.21
   ATP + Deoxyuridine -> ADP + dUMP + proton  (cytosol)
   Genes: WOA_RS15535
   Rhea 28209; KEGG R02099; MetaNetX MNXR97817

22. Thymidylate Synthase, EC 2.1.1.45
   dUMP + 5,10-Methylenetetrahydrofolate -> 7,8-Dihydrofolate + dTMP  (cytosol)
   Genes: 1169302.3.1749_20.peg
   KEGG R02101; MetaNetX MNXR104889

23. DTMP Kinase, EC 2.7.4.12, 2.7.4.13, 2.7.4.9
   ATP + dTMP -> ADP + dTDP  (cytosol)
   Genes: WOA_RS16605
   Rhea 13520; KEGG R02094; MetaNetX MNXR97804

24. adenylate kinase (dTTP)
   AMP + dTTP <-> ADP + dTDP  (cytosol)
   Genes: 1169302.3.637_17.peg

25. Nucleoside-Diphosphate Kinase (ATP:dTDP), EC 2.7.4.6
   ATP + dTDP <-> ADP + dTTP  (cytosol)
   Genes: WOA_RS09615
   Rhea 27685; KEGG R02093; MetaNetX MNXR101937

26. Deoxyuridine Phosphorylase, EC 2.4.2.1, 2.4.2.2, 2.4.2.3, 2.4.2.4
   Deoxyuridine + hydrogenphosphate <-> 2-Deoxy-D-ribose 1-phosphate + uracil  (cytosol)
   Genes: (WOA_RS06340 or WOA_RS06335) or WOA_RS06285
   Rhea 22827; KEGG R02484; MetaNetX MNXR97818

27. Inosine hydrolase, EC 3.2.2.8
   Water + Inosine -> Hypoxanthine + D-ribose  (cytosol)
   Genes: WOA_RS13855
   MetaNetX MNXR69281

28. hypoxanthine dehydrogenase, EC 1.17.1.4
   Water + Hypoxanthine + Nicotinamide adenine dinucleotide -> proton + Nicotinamide adenine dinucleotide - reduced + Xanthine  (cytosol)
   Genes: WOA_RS15605 or WOA_RS15605
   Rhea 24673; KEGG R01768; MetaNetX MNXR100747

29. Purine-Nucleoside Phosphorylase (Xanthosine), EC 2.4.2.-, 2.4.2.1
   hydrogenphosphate + xanthosine <-> alpha-D-Ribose 1-phosphate + Xanthine  (cytosol)
   Genes: WOA_RS06340 or WOA_RS06335
   Rhea 27641; KEGG R02297; MetaNetX MNXR103349

30. Purine-Nucleoside Phosphorylase (Adenosine), EC 2.4.2.1
   Adenosine + hydrogenphosphate <-> Adenine + alpha-D-Ribose 1-phosphate  (cytosol)
   Genes: WOA_RS06340 or WOA_RS06335
   Rhea 27645; KEGG R01561; MetaNetX MNXR103343

31. adenine deaminase, EC 3.5.4.2
   Adenine + Water + proton -> Hypoxanthine + Ammonium  (cytosol)
   Genes: WOA_RS10710
   Rhea 23691; KEGG R01244; MetaNetX MNXR95443

32. Nucleoside-Diphosphate Kinase (ATP:GDP), EC 2.7.4.6
   ATP + GDP <-> ADP + GTP  (cytosol)
   Genes: WOA_RS09615
   Rhea 27689; KEGG R00330; MetaNetX MNXR96119

33. Nucleoside-Diphosphate Kinase (ATP:UDP), EC 2.7.4.6
   ATP + UDP <-> ADP + UTP  (cytosol)
   Genes: 1169302.3.1239_16.peg
   Rhea 25101; KEGG R00156; MetaNetX MNXR101935

34. CTP Synthase (NH3), EC 6.3.4.2
   ATP + Ammonium + UTP -> ADP + CTP + 2 proton + hydrogenphosphate  (cytosol)
   Genes: WOA_RS10330
   Rhea 16600; KEGG R00571; MetaNetX MNXR96944

35. UTPcytidine 5-phosphotransferase, EC 2.7.1.48
   Cytidine + UTP -> CMP + proton + UDP  (cytosol)
   Genes: WOA_RS08540
   MetaNetX MNXR73672

36. ribonucleoside-triphosphate reductase (UTP), EC 1.17.4.2
   Reduced thioredoxin + UTP -> dUTP + Water + Oxidized thioredoxin  (cytosol)
   Genes: WOA_RS16555
   KEGG R02023; MetaNetX MNXR104079

37. adenylate kinase (dUTP)
   AMP + dUTP <-> ADP + dUDP  (cytosol)
   Genes: 1169302.3.637_17.peg

38. Nucleoside-Diphosphate Kinase (ATP:dUDP), EC 2.7.4.6
   ATP + dUDP <-> ADP + dUTP  (cytosol)
   Genes: WOA_RS09615
   Rhea 28585; KEGG R02331; MetaNetX MNXR101938

39. Uridine triphosphate:AMP phosphotransferase, EC 2.7.4.10
   AMP + UTP <-> ADP + UDP  (cytosol)
   Genes: 1169302.3.637_17.peg
   MetaNetX MNXR73615

40. 5-Nucleotidase (AMP), EC 3.1.3.5
   AMP + Water -> Adenosine + hydrogenphosphate  (cytosol)
   Genes: WOA_RS05960
   Rhea 29378; KEGG R00183; MetaNetX MNXR102037

41. Ribonucleoside-Diphosphate Reductase (ADP), EC 1.17.4.1
   ADP + Reduced thioredoxin -> dADP + Water + Oxidized thioredoxin  (cytosol)
   Genes: WOA_RS07480 and WOA_RS07485 and (WOA_RS07490 or WOA_RS11805)
   KEGG R02017; MetaNetX MNXR104060

42. adenylate kinase (dATP)
   AMP + dATP <-> ADP + dADP  (cytosol)
   Genes: 1169302.3.637_17.peg

43. guanylate kinase (GMPdATP), EC 2.7.4.8
   dATP + GMP <-> dADP + GDP  (cytosol)
   Genes: WOA_RS04725 or WOA_RS15725
   MetaNetX MNXR69139

44. Nucleoside-Diphosphate Kinase (ATP:dADP), EC 2.7.4.6
   ATP + dADP <-> ADP + dATP  (cytosol)
   Genes: WOA_RS09615
   Rhea 27677; KEGG R01137; MetaNetX MNXR101940

45. ATP:AMP Phosphotransferase Ec:2.7.4.11
   ATP + dAMP(2-) <-> ADP + dADP  (cytosol)
   Genes: WOA_RS06525
   MetaNetX MNXR68634

46. Ribonucleoside-Diphosphate Reductase (GDP), EC 1.17.4.1
   GDP + Reduced thioredoxin -> dGDP + Water + Oxidized thioredoxin  (cytosol)
   Genes: WOA_RS07480 and (WOA_RS11805 or WOA_RS07490) and WOA_RS07485
   KEGG R02019; MetaNetX MNXR104062

47. adenylate kinase (dGTP)
   AMP + dGTP <-> ADP + dGDP  (cytosol)
   Genes: 1169302.3.637_17.peg

48. Deoxyguanylate Kinase (dGMP:ATP), EC 2.7.4.12, 2.7.4.13, 2.7.4.8
   ATP + dGMP <-> ADP + dGDP  (cytosol)
   Genes: WOA_RS04725 or WOA_RS15725
   Rhea 12700; KEGG R02090; MetaNetX MNXR97320

49. Nucleoside-Diphosphate Kinase (ATP:dGDP), EC 2.7.4.6
   ATP + dGDP <-> ADP + dGTP  (cytosol)
   Genes: WOA_RS09615
   Rhea 27693; KEGG R01857; MetaNetX MNXR96118

50. Ribonucleoside-Diphosphate Reductase (UDP), EC 1.17.4.1
   Reduced thioredoxin + UDP -> dUDP + Water + Oxidized thioredoxin  (cytosol)
   Genes: WOA_RS07480 and WOA_RS07485 and (WOA_RS07490 or WOA_RS11805)
   KEGG R02018; MetaNetX MNXR104066

51. ribonucleoside-triphosphate reductase (ATP), EC 1.17.4.2
   ATP + Reduced thioredoxin -> dATP + Water + Oxidized thioredoxin  (cytosol)
   Genes: WOA_RS16555
   KEGG R02014; MetaNetX MNXR104070

52. ribonucleoside-triphosphate reductase (GTP), EC 1.17.4.2
   GTP + Reduced thioredoxin -> dGTP + Water + Oxidized thioredoxin  (cytosol)
   Genes: WOA_RS16555
   KEGG R02020; MetaNetX MNXR104073

53. Thymidine Kinase (ATP:Thymidine), EC 2.7.1.145, 2.7.1.21
   ATP + Thymidine -> ADP + dTMP + proton  (cytosol)
   Genes: WOA_RS15535
   KEGG R01567; MetaNetX MNXR104885

54. uridylate kinase (UMP), EC 2.7.4.22
   ATP + UMP -> ADP + UDP  (cytosol)
   Genes: 1169302.3.2301_15.peg

55. Adenylosuccinate Synthase, EC 6.3.4.4
   L-aspartate + GTP + IMP -> N6-(1,2-Dicarboxyethyl)-AMP + GDP + 2 proton + hydrogenphosphate  (cytosol)
   Genes: 1169302.3.481.peg
   Rhea 15756; KEGG R01135; MetaNetX MNXR95495

56. ITPcytidine 5-phosphotransferase, EC 2.7.4.14
   Cytidine + ITP(3-) -> CMP + proton + IDP(3-)  (cytosol)
   Genes: WOA_RS12080
   MetaNetX MNXR73711

57. Nucleoside-Diphosphate Kinase (ATP:IDP), EC 2.7.4.6
   ATP + IDP(3-) <-> ADP + ITP(3-)  (cytosol)
   Genes: WOA_RS09615
   Rhea 30350; KEGG R00722; MetaNetX MNXR101941

58. Deoxyadenosine Deaminase, EC 3.5.4.4
   2-deoxyadenosine + Water + proton -> Deoxyinosine + Ammonium  (cytosol)
   Genes: WOA_RS06275
   Rhea 28193; KEGG R02556; MetaNetX MNXR97076

59. Deoxyadenosine Kinase, EC 2.7.1.145, 2.7.1.74, 2.7.1.76
   ATP + 2-deoxyadenosine -> ADP + dAMP(2-) + proton  (cytosol)
   Genes: WOA_RS08125 and WOA_RS08125
   Rhea 23455; KEGG R02089; MetaNetX MNXR97079

60. 5-Nucleotidase (dAMP), EC 3.1.3.5, 3.1.3.89
   dAMP(2-) + Water -> 2-deoxyadenosine + hydrogenphosphate  (cytosol)
   Genes: WOA_RS05960
   Rhea 29374; KEGG R02088; MetaNetX MNXR102036

61. Guanylate Kinase (GMP:ATP), EC 2.7.4.8
   ATP + GMP <-> ADP + GDP  (cytosol)
   Genes: WOA_RS15725 or WOA_RS04725
   Rhea 20783; KEGG R00332; MetaNetX MNXR100144

62. GMP Reductase, EC 1.7.1.7
   GMP + 2 proton + Nicotinamide adenine dinucleotide phosphate - reduced -> IMP + Nicotinamide adenine dinucleotide phosphate + Ammonium  (cytosol)
   Genes: 1169302.3.2331.peg
   Rhea 17188; KEGG R01134; MetaNetX MNXR100382

63. IMP Dehydrogenase, EC 1.1.1.205
   Water + IMP + Nicotinamide adenine dinucleotide -> proton + Nicotinamide adenine dinucleotide - reduced + Xanthosine 5-phosphate  (cytosol)
   Genes: 1169302.3.2088_19.peg or 1169302.3.582_19.peg
   Rhea 11711; KEGG R01130; MetaNetX MNXR100830

64. GMP Synthase, EC 6.3.5.2
   ATP + L-glutamine + Water + Xanthosine 5-phosphate -> AMP + L-glutamate + GMP + 2 proton + Diphosphate  (cytosol)
   Genes: 1169302.3.429_17.peg
   Rhea 11683; KEGG R01231; MetaNetX MNXR100384

65. 5-Nucleotidase (GMP), EC 3.1.3.5
   GMP + Water -> Guanosine + hydrogenphosphate  (cytosol)
   Genes: WOA_RS05960
   Rhea 27717; KEGG R01227; MetaNetX MNXR100381

66. Guanosine ribohydrolase, EC 3.2.2.1
   Guanosine + Water -> Guanine + D-ribose  (cytosol)
   Genes: WOA_RS13855
   MetaNetX MNXR69180

67. 5-Nucleotidase (XMP), EC 3.1.3.5
   Water + Xanthosine 5-phosphate -> hydrogenphosphate + xanthosine  (cytosol)
   Genes: WOA_RS05960
   Rhea 28533; KEGG R02719; MetaNetX MNXR102029

68. Xanthosine hydrolase, EC 3.2.2.8
   Water + xanthosine -> D-ribose + Xanthine  (cytosol)
   Genes: WOA_RS13855
   MetaNetX MNXR70077

69. 5-Nucleotidase (dGMP), EC 3.1.3.5, 3.1.3.89
   dGMP + Water -> Deoxyguanosine + hydrogenphosphate  (cytosol)
   Genes: WOA_RS05960
   Rhea 29382; KEGG R01968; MetaNetX MNXR102038

70. ATP:Deoxyguanosine 5-Phosphotransferase, EC 2.7.1.113
   ATP + Deoxyguanosine -> ADP + dGMP + proton  (cytosol)
   Genes: WOA_RS08125 and WOA_RS08125
   MetaNetX MNXR1527

Genes: WOA_RS03405, WOA_RS05960, WOA_RS10710, 1169302.3.637_17.peg, WOA_RS06525, WOA_RS16180, WOA_RS16295, 1169302.3.481.peg, WOA_RS10330, WOA_RS08540, WOA_RS12080, WOA_RS06275, WOA_RS08125, WOA_RS04725, WOA_RS15725, WOA_RS16605, WOA_RS15535, WOA_RS06340, WOA_RS06335, WOA_RS06285, 1169302.3.2331.peg, 1169302.3.429_17.peg, WOA_RS13855, WOA_RS15605, 1169302.3.2088_19.peg, 1169302.3.582_19.peg, WOA_RS09615, 1169302.3.1239_16.peg, WOA_RS07480, WOA_RS07485, WOA_RS07490, WOA_RS11805, WOA_RS16555, 1169302.3.1749_20.peg, 1169302.3.2301_15.peg